A KEGG organism pathway
Organism: Microbacterium sp. BH-3-3-3 (Prokaryotes > Bacteria > Actinomycetota > Microbacterium)
Projected from a reference pathway through KEGG orthologs, so not all of it need apply to this organism.

[Reactions]
- 3-Hydroxy-L-kynurenine => 3-Hydroxyanthranilate. 3-Hydroxy-L-kynurenine + H2O <=> 3-Hydroxyanthranilate + L-Alanine (R02668, EC 3.7.1.3). Catalysed by kynureninase: BJP65_07185.
- 2-Amino-3-carboxymuconate semialdehyde => 2-Aminomuconate semialdehyde. 2-Amino-3-carboxymuconate semialdehyde <=> 2-Aminomuconate semialdehyde + CO2 (R04323, EC 4.1.1.45). Catalysed by aminocarboxymuconate-semialdehyde decarboxylase: BJP65_09785.
- 3-Hydroxyanthranilate => Cinnavalininate. 2 3-Hydroxyanthranilate + 4 Oxygen <=> Cinnavalininate + 2 Superoxide + 2 Hydrogen peroxide + 2 H+ (R02670, EC 1.11.1.21, 1.11.1.6). Catalysed by catalase: BJP65_02415; catalase-peroxidase: BJP65_04555.
- (Indol-3-yl)acetamide => Indole-3-acetate. (Indol-3-yl)acetamide + H2O <=> Indole-3-acetate + Ammonia (R03096, EC 3.5.1.4). Catalysed by amidase: BJP65_06940, BJP65_04040, BJP65_08795, BJP65_08765, BJP65_07825.
- L-Formylkynurenine => Formylanthranilate. L-Formylkynurenine + H2O <=> Formylanthranilate + L-Alanine (R03936, EC 3.7.1.3). Catalysed by kynureninase: BJP65_07185.
- L-Kynurenine => Anthranilate. L-Kynurenine + H2O <=> Anthranilate + L-Alanine (R00987, EC 3.7.1.3). Catalysed by kynureninase: BJP65_07185.
- 2-Oxoadipate => Glutaryl-CoA. 2-Oxoadipate + CoA + NAD+ <=> Glutaryl-CoA + CO2 + NADH + H+ (R01933, EC 1.2.1.-). Catalysed by dihydrolipoyl dehydrogenase: BJP65_01130, BJP65_02840.
- Glutaryl-CoA => Crotonoyl-CoA. Glutaryl-CoA + Electron-transferring flavoprotein <=> Crotonoyl-CoA + Reduced electron-transferring flavoprotein + CO2 (R02488, EC 1.3.8.6). Catalysed by glutaryl-CoA dehydrogenase: BJP65_05510.
- Crotonoyl-CoA => (S)-3-Hydroxybutanoyl-CoA. (S)-3-Hydroxybutanoyl-CoA <=> Crotonoyl-CoA + H2O (R03026, EC 4.2.1.17). Catalysed by enoyl-CoA hydratase: BJP65_10640.
- Acetoacetyl-CoA => Acetyl-CoA. 2 Acetyl-CoA <=> CoA + Acetoacetyl-CoA (R00238, EC 2.3.1.9). Catalysed by acetyl-CoA C-acetyltransferase: BJP65_10615, BJP65_15870.

Name of this pathway: Tryptophan metabolism - Microbacterium sp. BH-3-3-3
KEGG pathway mih00380
Class: Metabolism > Amino acid metabolism
